ecoli_k12_genome (kshitijtandon/fisabio-gapseq-workshop): sucrose biosynthesis III
Organism: an organism or community that the file does not name
4 reactions and 1 gene.

1. D-glucose-6-phosphate aldose-ketose-isomerase, EC 5.3.1.9
   D-glucose-6-phosphate ⇌ D-fructose-6-phosphate  (cytosol)
   Genes: NP_418449.1

2. beta-D-Glucose 6-phosphate ketol-isomerase, EC 5.3.1.9
   beta-D-Glucose 6-phosphate ⇌ D-fructose-6-phosphate  (cytosol)
   Genes: NP_418449.1

3. alpha-D-Glucose 6-phosphate ketol-isomerase, EC 5.3.1.9
   D-glucose-6-phosphate ⇌ beta-D-Glucose 6-phosphate  (cytosol)
   Genes: NP_418449.1

4. alpha-D-Glucose 6-phosphate ketol-isomerase, EC 5.3.1.9
   6-O-phosphonato-alpha-D-glucopyranose ⇌ 6-O-phosphonato-beta-D-fructofuranose  (cytosol)
   Genes: NP_418449.1